Cardiolipin Biosynthesis CL(18:1(9Z)/14:0/14:0/20:3(11Z,14Z,17Z)) (SMP0651732)

Organism: Rattus norvegicus
Category: Metabolite Pathway / Metabolic
Propagated by homology from SMP0213851

Description:
Cardiolipin (CL) is an important component of the inner mitochondrial membrane where it constitutes about 20% of the total lipid composition. It is essential for the optimal function of numerous enzymes that are involved in mitochondrial energy metabolism (Wikipedia). Cardiolipin biosynthesis occurs mainly in the mitochondria, but there also exists an alternative synthesis route for CDP-diacylglycerol that takes place in the endoplasmic reticulum. This second route may supplement this pathway. All membrane-localized enzymes are coloured dark green in the image. First, dihydroxyacetone phosphate (or glycerone phosphate) from glycolysis is used by the cytosolic enzyme glycerol-3-phosphate dehydrogenase [NAD(+)] to synthesize sn-glycerol 3-phosphate. Second, the mitochondrial outer membrane enzyme glycerol-3-phosphate acyltransferase esterifies an acyl-group to the sn-1 position of sn-glycerol 3-phosphate to form 1-acyl-sn-glycerol 3-phosphate (lysophosphatidic acid or LPA). Third, the enzyme 1-acyl-sn-glycerol-3-phosphate acyltransferase converts LPA into phosphatidic acid (PA or 1,2-diacyl-sn-glycerol 3-phosphate) by esterifying an acyl-group to the sn-2 position of the glycerol backbone. PA is then transferred to the inner mitochondrial membrane to continue cardiolipin synthesis. Fourth, magnesium-dependent phosphatidate cytidylyltransferase catalyzes the conversion of PA into CDP-diacylglycerol. Fifth, CDP-diacylglycerol--glycerol-3-phosphate 3-phosphatidyltransferase synthesizes phosphatidylglycerophosphate (PGP). Sixth, phosphatidylglycerophosphatase and protein-tyrosine phosphatase dephosphorylates PGP to form phosphatidylglycerol (PG). Last, cardiolipin synthase catalyzes the synthesis of cardiolipin by transferring a phosphatidyl group from a second CDP-diacylglycerol to PG. It requires a divalent metal cation cofactor.

References:
PMID 15057822, PMID 22673903, PMID 15489334, PMID 15632090